Path2Models BMID000000140583: Linoleic acid metabolism
Organism: Burkholderia mallei (strain SAVP1)
1 reaction and 5 genes.
The model assigns no subsystems; reactions are grouped by the KEGG pathway of their KEGG reaction, so a group may be only a fragment of its pathway. Arrows are two-way because the pipeline did not curate directions.

1. Linoleoyl-CoA,hydrogen-donor:oxygen oxidoreductase (MNXR60361_i), EC 1.14.19.-, 1.14.19.3
   2 H2O + gamma-linolenate + an oxidized electron acceptor <=> AH2 + linoleate + dioxygen  (intracellular)
   Genes: MetaCyc_GHFL_4485_MONOMER or MetaCyc_GHFL_119_MONOMER or MetaCyc_GHFL_2415_MONOMER or MetaCyc_GHFL_2652_MONOMER or MetaCyc_GHFL_3478_MONOMER